One subsystem of Lactobacillus acetotolerans DSM 20749 = JCM 3825 (Tjmoutinho/Lactobacillus), a genome-scale metabolic model of Lactobacillus acetotolerans DSM 20749 = JCM 3825: 6 reactions.
The model file names no subsystems; reactions are grouped by the subsystem or pathway that their identifiers have in BiGG, VMH, KEGG or MetaCyc, so a group may be only a fragment of its pathway.

reaction | equation | compartment | EC | gene rule | PMID
rxn03397_c | S-Adenosyl-L-methionine + 2-Octaprenyl-6-methoxy-1,4-benzoquinone -> S-Adenosyl-homocysteine + H+ + 2-Octaprenyl-3-methyl-6-methoxy-1,4-benzoquinone | cytosol | 2.1.1.201 | - | -
2-Octaprenyl-3-methyl-6-methoxy-1,4-benzoquinone ,NADPH2:oxygen oxidoreductase | NADPH + O2 + H+ + 2-Octaprenyl-3-methyl-6-methoxy-1,4-benzoquinone -> H2O + NADP + 2-Octaprenyl-3-methyl-5-hydroxy-6-methoxy-1,4-benzoquinone | cytosol | 1.14.13.- | - | -
3-demethylubiquinone-9 3-o-methyltransferase | S-Adenosyl-L-methionine + 2-Octaprenyl-3-methyl-5-hydroxy-6-methoxy-1,4-benzoquinone -> S-Adenosyl-homocysteine + H+ + Ubiquinone-8 | cytosol | 2.1.1.64 | - | -
all-trans-octaprenyl-diphosphate:4-hydroxybenzoate 3-octaprenyltransferase | 4-Hydroxybenzoate + Farnesylfarnesylgeraniol -> PPi + H+ + 3-Octaprenyl-4-hydroxybenzoate | cytosol | 2.5.1.-, 2.5.1.39 | - | -
3-octaprenyl-4-hydroxybenzoate carboxy-lyase | H+ + 3-Octaprenyl-4-hydroxybenzoate -> CO2 + 2-Octaprenylphenol | cytosol | 4.1.1.- | - | -
S-adenosyl-L-methionine:3-(all-trans-octaprenyl)benzene-1,2-diol 2-O-methyltransferase | S-Adenosyl-L-methionine + 2-Octaprenyl-6-hydroxyphenol -> S-Adenosyl-homocysteine + H+ + 2-Octaprenyl-6-methoxyphenol | cytosol | 2.1.1.222 | - | -

Subsystem: Ubiquinone and other terpenoid-quinone biosynthesis